Glycosaminoglycan degradation in Mannheimia succiniciproducens (strain MBEL55E)
Subsystem of Path2Models BMID000000141499, a genome-scale metabolic model of Mannheimia succiniciproducens (strain MBEL55E). It holds 2 reactions and 1 gene.
The model assigns no subsystems; reactions are grouped by the KEGG pathway of their KEGG reaction, so a group may be only a fragment of its pathway. Arrows are two-way because the pipeline did not curate directions.

reaction | equation | compartment | EC | gene rule | PMID
MNXR17571_i: R07809_c | H2O + MNXM9280 ⇌ N-acetyl-D-galactosamine + MNXM9325 | intracellular | 3.2.1.52 | MS1111 | -
MNXR17572_i: R07810_c | H2O + MNXM7904 ⇌ N-acetyl-D-galactosamine + MNXM9325 | intracellular | 3.2.1.52 | MS1111 | -